One subsystem of Path2Models BMID000000141090, a genome-scale metabolic model of Blattabacterium sp. subsp. Blattella germanica (strain Bge): 9 reactions and 5 genes.
The model assigns no subsystems; reactions are grouped by the KEGG pathway of their KEGG reaction, so a group may be only a fragment of its pathway. Arrows are two-way because the pipeline did not curate directions.

1. ATP:FMN adenylyltransferase, EC 2.7.7.2
   H(+) + ATP + flavin mononucleotide <-> diphosphate(3-) + FAD  (intracellular)
   Genes: BLBBGE_072
   KEGG R00161

2. GTP 7,8-8,9-dihydrolase (diphosphate-forming), EC 3.5.4.25
   3 H2O + GTP <-> 2 H(+) + diphosphate(3-) + formate + 2,5-diamino-4-hydroxy-6-(5-phosphonatoribosylamino)pyrimidine(3-)  (intracellular)
   Genes: BLBBGE_323
   KEGG R00425

3. 2,5-Diamino-6-hydroxy-4-(5-phosphoribosylamino)-pyrimidine 2-aminohydrolase, EC 3.5.4.26
   H(+) + H2O + 2,5-diamino-4-hydroxy-6-(5-phosphonatoribosylamino)pyrimidine(3-) <-> NH4(+) + 5-amino-6-(5-phospho-D-ribosylamino)uracil  (intracellular)
   Genes: BLBBGE_143
   KEGG R03459

4. 5-amino-6-(5-phosphoribitylamino)uracil:NADP+ 1'-oxidoreductase, EC 1.1.1.193
   H(+) + 5-amino-6-(5-phospho-D-ribosylamino)uracil + NADPH <-> 5-amino-6-(5-phospho-D-ribitylamino)uracil + NADP(+)  (intracellular)
   Genes: BLBBGE_143
   KEGG R03458

5. D-ribulose 5-phosphate formate-lyase (L-3,4-dihydroxybutan-2-one 4-phosphate-forming), EC 4.1.99.12
   H(+) + 1-deoxy-L-glycero-tetrulose 4-phosphate + formate <-> D-ribulose 5-phosphate(2-)  (intracellular)
   Genes: BLBBGE_323
   KEGG R07281

6. ATP:riboflavin 5'-phosphotransferase, EC 2.7.1.26
   H(+) + flavin mononucleotide + ADP <-> riboflavin + ATP  (intracellular)
   Genes: BLBBGE_072
   KEGG R00549

7. 6,7-Dimethyl-8-(1-D-ribityl)lumazine:6,7-dimethyl-8-(1-D-ribityl)lumazine 2,3-butanediyltransferase, EC 2.5.1.9
   H(+) + riboflavin + 5-amino-6-(D-ribitylamino)uracil <-> H(+) + 2 6,7-dimethyl-8-(1-D-ribityl)lumazine  (intracellular)
   Genes: BLBBGE_076
   KEGG R00066

8. 5-amino-6-(D-ribitylamino)uracil butanedionetransferase, EC 2.5.1.78, 2.5.1.9
   H(+) + 6,7-dimethyl-8-(1-D-ribityl)lumazine + 2 H2O + phosphate <-> H(+) + 1-deoxy-L-glycero-tetrulose 4-phosphate + 5-amino-6-(D-ribitylamino)uracil  (intracellular)
   Genes: BLBBGE_547
   KEGG R04457

9. CTP:riboflavin 5'-phosphotransferase, EC 2.7.1.161
   H(+) + CDP + flavin mononucleotide <-> riboflavin + CTP(3-)  (intracellular)
   Genes: BLBBGE_072
   KEGG R08574

Genes: BLBBGE_323, BLBBGE_072, BLBBGE_143, BLBBGE_547, BLBBGE_076

Subsystem: Riboflavin metabolism